A KEGG organism pathway
Organism: Burkholderia thailandensis MSMB59 (Prokaryotes > Bacteria > Betaproteobacteria > Burkholderia)
Genes are placed on KEGG's reference pathway by orthology. The organism may not use every step.
Only part of this genome's gene assignments is listed here.

[Reaction sequence 1]
Step 1: D-Galactonate => 2-Dehydro-3-deoxy-D-galactonate. D-Galactonate <=> 2-Dehydro-3-deoxy-D-galactonate + H2O (R03033, EC 4.2.1.6). Catalysed by galactonate dehydratase: BTHA_3373.
Step 2: 2-Dehydro-3-deoxy-D-galactonate => 2-Dehydro-3-deoxy-6-phospho-D-galactonate. ATP + 2-Dehydro-3-deoxy-D-galactonate <=> ADP + 2-Dehydro-3-deoxy-6-phospho-D-galactonate (R03387, EC 2.7.1.58). Catalysed by 2-dehydro-3-deoxygalactonokinase: BTHA_962.
Step 3: 2-Dehydro-3-deoxy-6-phospho-D-galactonate => D-Glyceraldehyde 3-phosphate. 2-Dehydro-3-deoxy-6-phospho-D-galactonate <=> Pyruvate + D-Glyceraldehyde 3-phosphate (R01064, EC 4.1.2.21). Catalysed by 2-dehydro-3-deoxyphosphogalactonate aldolase: BTHA_963.
Step 4: D-Glyceraldehyde 3-phosphate => 3-Phospho-D-glyceroyl phosphate. D-Glyceraldehyde 3-phosphate + Orthophosphate + NAD+ <=> 3-Phospho-D-glyceroyl phosphate + NADH + H+ (R01061, EC 1.2.1.12). Catalysed by glyceraldehyde 3-phosphate dehydrogenase (phosphorylating): gap (BTHA_981).
Step 5: 3-Phospho-D-glyceroyl phosphate => 3-Phospho-D-glycerate. ATP + 3-Phospho-D-glycerate <=> ADP + 3-Phospho-D-glyceroyl phosphate (R01512, EC 2.7.2.3). Catalysed by phosphoglycerate kinase: BTHA_3258.

[Reaction sequence 2 (genes listed for only part of it)]
Step 1: D-Galactose <=> alpha-D-Galactose (R10619, EC 5.1.3.3). Catalysed by aldose 1-epimerase: BTHA_2168, BTHA_969.
Step 2: alpha-D-Galactose => alpha-D-Galactose 1-phosphate. Reaction R01092.
Step 3: alpha-D-Galactose 1-phosphate + UDP-glucose <=> UDP-alpha-D-galactose + D-Glucose 1-phosphate. Reaction R00955.
Step 4: UDP-alpha-D-galactose <=> UDP-glucose. UDP-glucose <=> UDP-alpha-D-galactose (R00291, EC 5.1.3.2). Catalysed by UDP-glucose 4-epimerase: galE (BTHA_1251).

[Further reactions]
  Galactitol => D-Tagatose. Galactitol + NAD+ <=> D-Tagatose + NADH + H+ (R02928, EC 1.1.1.16). Catalysed by galactitol 2-dehydrogenase / sorbitol dehydrogenase: polS (BTHA_3229).
  D-Tagatose 6-phosphate <=> D-Tagatose 1,6-bisphosphate. D-Tagatose 6-phosphate + ATP <=> D-Tagatose 1,6-bisphosphate + ADP (R03236, EC 2.7.1.11). Catalysed by 6-phosphofructokinase 2: BTHA_4674.
  D-Tagatose 1,6-bisphosphate <=> Glycerone phosphate + D-Glyceraldehyde 3-phosphate (R01069, EC 4.1.2.40). Catalysed by D-tagatose-1,6-bisphosphate aldolase subunit GatZ/KbaZ: BTHA_3227.
  D-Tagatose 6-phosphate <=> D-Tagatose 1,6-bisphosphate. CTP + D-Tagatose 6-phosphate <=> CDP + D-Tagatose 1,6-bisphosphate (R03237, EC 2.7.1.11). Catalysed by 6-phosphofructokinase 2: BTHA_4674.
  D-Tagatose 6-phosphate <=> D-Tagatose 1,6-bisphosphate. UTP + D-Tagatose 6-phosphate <=> UDP + D-Tagatose 1,6-bisphosphate (R03238, EC 2.7.1.11). Catalysed by 6-phosphofructokinase 2: BTHA_4674.
  D-Tagatose 6-phosphate <=> D-Tagatose 1,6-bisphosphate. ITP + D-Tagatose 6-phosphate <=> IDP + D-Tagatose 1,6-bisphosphate (R03239, EC 2.7.1.11). Catalysed by 6-phosphofructokinase 2: BTHA_4674.
  alpha-D-Glucose <=> alpha-D-Glucose 6-phosphate. ATP + alpha-D-Glucose <=> ADP + alpha-D-Glucose 6-phosphate (R01786, EC 2.7.1.2). Catalysed by glucokinase: glk (BTHA_1334).
  D-Glucose 1-phosphate <=> UDP-glucose. UTP + D-Glucose 1-phosphate <=> Diphosphate + UDP-glucose (R00289, EC 2.7.7.9). Catalysed by UTP--glucose-1-phosphate uridylyltransferase: galU (BTHA_1147), galU (BTHA_2502), galU (BTHA_4396).
  D-Glucose 1-phosphate <=> alpha-D-Glucose 6-phosphate (R00959, EC 5.4.2.2). Catalysed by phosphomannomutase / phosphoglucomutase: BTHA_1255.

Name of this pathway: Galactose metabolism - Burkholderia thailandensis MSMB59
KEGG pathway btv00052
Class: Metabolism > Carbohydrate metabolism

[Modules complete in this genome]
  Galactonate degradation, De Ley-Doudoroff pathway, galactonate => glycerate-3P (M00552)
